Path2Models BMID000000142519: beta-Alanine metabolism
Organism: Prevotella intermedia (strain 17)
2 reactions and 2 genes.
The model assigns no subsystems; reactions are grouped by the KEGG pathway of their KEGG reaction, so a group may be only a fragment of its pathway. Arrows are two-way because the pipeline did not curate directions.

1. (R)-Pantoate:beta-alanine ligase (AMP-forming), EC 6.3.2.1
   H(+) + diphosphate(3-) + AMP + (R)-pantothenate <=> beta-alanine zwitterion + ATP + (R)-pantoate  (intracellular)
   Genes: PIN17_0093

2. L-aspartate 1-carboxy-lyase (beta-alanine-forming), EC 4.1.1.11, 4.1.1.15
   H(+) + L-aspartate(1-) <=> CO(2) + beta-alanine zwitterion  (intracellular)
   Genes: PIN17_0094